Alistipes putredinis DSM 17216 (cgj-tang/MAMBO_MCMC_run): Threonine and Lysine Metabolism
Organism: Alistipes putredinis DSM 17216
10 reactions and 10 genes.
The model file names no subsystems; reactions are grouped by the subsystem or pathway that their identifiers have in BiGG, VMH, KEGG or MetaCyc, so a group may be only a fragment of its pathway.

- L-2-amino-3-oxobutanoic acid + H+ -> ammonioacetone + CO2 in the cytosol. L-2-amino-3-oxobutanoate decarboxylation (spontaneous) (EC 1.1.1.381), no gene assigned.
- LL-2,6-Diaminoheptanedioate <-> meso-2,6-Diaminoheptanedioate in the cytosol. diaminopimelate epimerase (EC 5.1.1.7), encoded by g.1522.peg.146 [g79].
- L-homoserine + NADP+ <-> L-Aspartate 4-semialdehyde + H+ + NADPH in the cytosol. homoserine dehydrogenase (NADPH) (EC 1.1.1.3), encoded by g.1522.peg.1251 [g160].
- L-Aspartate 4-semialdehyde + NADP+ + phosphate <-> 4-Phospho-L-aspartate + H+ + NADPH in the cytosol. aspartate-semialdehyde dehydrogenase (EC 1.2.1.11), encoded by g.1522.peg.2205 [g42].
- L-Aspartate 4-semialdehyde + pyruvate -> 2,3-Dihydrodipicolinate + 2 H2O + H+ in the cytosol. dihydrodipicolinate synthase (EC 4.3.3.7), encoded by g.1522.peg.425 [g86] or g.1522.peg.386 [g87].
- 2,3-Dihydrodipicolinate + H+ + NADPH -> NADP+ + 2,3,4,5-Tetrahydrodipicolinate in the cytosol. dihydrodipicolinate reductase (NADPH) (EC 1.3.1.26), encoded by g.1522.peg.166 [g85].
- H2O + Succinyl-CoA + 2,3,4,5-Tetrahydrodipicolinate -> CoA + N-Succinyl-2-L-amino-6-oxoheptanedioate in the cytosol. tetrahydrodipicolinate succinylase (EC 2.3.1.117), encoded by g.1522.peg.2195 [g276].
- ATP + L-homoserine -> ADP + H+ + O-phosphonato-L-homoserine(2-) in the cytosol. homoserine kinase (EC 2.7.1.39), encoded by g.1522.peg.1534 [g162].
- H2O + O-phosphonato-L-homoserine(2-) -> phosphate + L-threonine in the cytosol. threonine synthase (EC 4.2.3.1), encoded by g.1522.peg.1650 [g10].
- L-lysinium(1+) <-> (3S)-3,6-Diaminohexanoate in the cytosol. Lysine 2,3-aminomutase (EC 5.4.3.2), encoded by g.1522.peg.1125 [g176].